One subsystem of AUG25_reduced_model_CF_WT_P6_Bio141 (LewisLabUCSD/iCHO3K), a genome-scale metabolic model of an organism or community that the file does not name: 281 reactions and 59 genes (part 1 of 2).

1. 3-methyl-2-oxobutanoate mitochondrial transport via proton symport
   H+ [cytosol] + 3-methyl-2-oxobutanoate [cytosol] <-> H+ [mitochondrion] + 3-methyl-2-oxobutanoate [mitochondrion]

2. 3-Methyl-2-oxopentanoate mitochondrial transport via proton symport
   H+ [cytosol] + (s)-3-methyl-2-oxopentanoate [cytosol] <-> H+ [mitochondrion] + (s)-3-methyl-2-oxopentanoate [mitochondrion]

3. 4-methyl-2-oxopentanoate mitochondrial transport via proton symport
   H+ [cytosol] + 4-methyl-2-oxopentanoate [cytosol] <-> H+ [mitochondrion] + 4-methyl-2-oxopentanoate [mitochondrion]

4. Transport of 5, 8, 11, 14, 17-Eicosapentenoic Acid, Mitochondrial
   H+ [cytosol] + 5,8,11,14,17-eicosapentenoic acid [mitochondrion] -> H+ [mitochondrion] + 5,8,11,14,17-eicosapentenoic acid [cytosol]
   Genes: Ucp1

5. Acetoacetate mitochondrial transport via H+ symport
   H+ [cytosol] + acetoacetate [cytosol] <-> H+ [mitochondrion] + acetoacetate [mitochondrion]
   Genes: Slc16a1

6. acetaldehyde mitochondrial diffusion
   acetaldehyde [mitochondrion] <-> acetaldehyde [cytosol]

7. acetone mitochondrial transport via proton symport
   H+ [cytosol] + Acetone [cytosol] <-> H+ [mitochondrion] + Acetone [mitochondrion]
   Genes: Slc16a1

8. O-acetylcarnintine transport into mitochondria via diffusion
   o acetylcarnitine c9h17no4 [cytosol] -> o acetylcarnitine c9h17no4 [mitochondrion]
   Genes: Slc25a20

9. Mitochondrial Carrier (Mc) Tcdb:2.A.29.8.3
   o acetylcarnitine c9h17no4 [cytosol] + l-carnitine [mitochondrion] <-> o acetylcarnitine c9h17no4 [mitochondrion] + l-carnitine [cytosol]
   Genes: Slc25a20

10. HMR 2603
   l-carnitine [cytosol] + Lauroylcarnitine [mitochondrion] <-> l-carnitine [mitochondrion] + Lauroylcarnitine [cytosol]
   Genes: Slc25a20

11. L-carnitine transport out of mitochondria via diffusion
   l-carnitine [mitochondrion] -> l-carnitine [cytosol]
   Genes: Slc25a20

12. HMR_2606
   l-carnitine [cytosol] + tridecanoylcarnitine [mitochondrion] <-> l-carnitine [mitochondrion] + tridecanoylcarnitine [cytosol]
   Genes: Slc25a20

13. Carnitine O-Acetyltransferase
   CoA + Lauroylcarnitine <-> l-carnitine + dodecanoyl-coa (n-c12:0coa)  (mitochondrion)
   Genes: Crat or Cpt2

14. Carnitine O-Acetyltransferase
   CoA + tridecanoylcarnitine <-> l-carnitine + tridecanoyl coenzyme a  (mitochondrion)
   Genes: Crat or Cpt2

15. HMR 2609
   l-carnitine [cytosol] + tetradecanoylcarnitine [mitochondrion] <-> l-carnitine [mitochondrion] + tetradecanoylcarnitine [cytosol]
   Genes: Slc25a20

16. Carnitine O-Acetyltransferase
   2 H+ + l-carnitine + 9e-tetradecenoyl coenzyme a <-> CoA + tetradecanoylcarnitine  (mitochondrion)
   Genes: Crat or Cpt2

17. HMR_2616
   l-carnitine [cytosol] + tetradecenoylcarnitine(7) [mitochondrion] <-> l-carnitine [mitochondrion] + tetradecenoylcarnitine(7) [cytosol]
   Genes: Slc25a20

18. Carnitine O-Acetyltransferase
   l-carnitine + cis-7-tetradecenoyl-CoA <-> CoA + tetradecenoylcarnitine(7)  (mitochondrion)
   Genes: Crat or Cpt2

19. HMR 2621
   l-carnitine [cytosol] + tetradecenoylcarnitine(9) [mitochondrion] <-> l-carnitine [mitochondrion] + tetradecenoylcarnitine(9) [cytosol]
   Genes: Slc25a20

20. Carnitine O-Acetyltransferase
   l-carnitine + (5Z)-tetradecenoyl-CoA(4-) <-> CoA + tetradecenoylcarnitine(9)  (mitochondrion)
   Genes: Crat or Cpt2

21. HMR 2624
   l-carnitine [cytosol] + pendtadenoyl carnitine [mitochondrion] <-> l-carnitine [mitochondrion] + pendtadenoyl carnitine [cytosol]
   Genes: Slc25a20

22. HMR 2634
   l-carnitine [cytosol] + trans-hexadec-2-enoyl carnitine [mitochondrion] <-> l-carnitine [mitochondrion] + trans-hexadec-2-enoyl carnitine [cytosol]
   Genes: Slc25a20

23. Carnitine O-Acetyltransferase
   l-carnitine + 7z-hexadecenoyl coenzyme a <-> CoA + trans-hexadec-2-enoyl carnitine  (mitochondrion)
   Genes: Crat or Cpt2

24. HMR 2644
   l-carnitine [cytosol] + heptadecanoyl carnitine [mitochondrion] <-> l-carnitine [mitochondrion] + heptadecanoyl carnitine [cytosol]
   Genes: Slc25a20

25. HMR_2655
   l-carnitine [cytosol] + stearoylcarnitine [mitochondrion] <-> l-carnitine [mitochondrion] + stearoylcarnitine [cytosol]
   Genes: Slc25a20

26. Carnitine O-Acetyltransferase
   l-carnitine + 13z-octadecenoyl coenzyme a <-> CoA + octadecenoyl carnitine  (mitochondrion)
   Genes: Crat or Cpt2

27. Mitochondrial Carrier (Mc) Tcdb:2.A.29.8.3
   l-carnitine [mitochondrion] + octadecenoyl carnitine [cytosol] <-> l-carnitine [cytosol] + octadecenoyl carnitine [mitochondrion]
   Genes: Slc25a20

28. HMR 2661
   l-carnitine [cytosol] + Vaccenyl carnitine [mitochondrion] <-> l-carnitine [mitochondrion] + Vaccenyl carnitine [cytosol]
   Genes: Slc25a20

29. Carnitine O-Acetyltransferase
   CoA + Vaccenyl carnitine <-> l-carnitine + cis-vaccenoyl CoA  (mitochondrion)
   Genes: Crat or Cpt2

30. HMR 2667
   l-carnitine [mitochondrion] + elaidic carnitine [cytosol] <-> l-carnitine [cytosol] + elaidic carnitine [mitochondrion]
   Genes: Slc25a20

31. HMR 2670
   l-carnitine [cytosol] + octadecenoylcarnitine(11) [mitochondrion] <-> l-carnitine [mitochondrion] + octadecenoylcarnitine(11) [cytosol]
   Genes: Slc25a20

32. Carnitine O-Acetyltransferase
   l-carnitine + 9e-octadecenoic acid <-> CoA + elaidic carnitine  (mitochondrion)
   Genes: Crat or Cpt2

33. Carnitine O-Acetyltransferase
   l-carnitine + (7Z)-octadecenoyl-CoA <-> CoA + octadecenoylcarnitine(11)  (mitochondrion)
   Genes: Crat or Cpt2

34. HMR 2673
   l-carnitine [mitochondrion] + linoelaidyl carnitine [cytosol] <-> l-carnitine [cytosol] + linoelaidyl carnitine [mitochondrion]
   Genes: Slc25a20

35. HMR 2676
   l-carnitine [cytosol] + nonadecanoylcarnitine [mitochondrion] <-> l-carnitine [mitochondrion] + nonadecanoylcarnitine [cytosol]
   Genes: Slc25a20

36. Carnitine O-Acetyltransferase
   CoA + nonadecanoylcarnitine <-> l-carnitine + nonadecanoyl coenzyme a  (mitochondrion)
   Genes: Crat or Cpt2

37. HMR 2679
   l-carnitine [cytosol] + arachidyl carnitine [mitochondrion] <-> l-carnitine [mitochondrion] + arachidyl carnitine [cytosol]
   Genes: Slc25a20

38. HMR 2682
   l-carnitine [cytosol] + eicosenoylcarnitine(7) [mitochondrion] <-> l-carnitine [mitochondrion] + eicosenoylcarnitine(7) [cytosol]
   Genes: Slc25a20

39. Carnitine O-Acetyltransferase
   l-carnitine + 13z-eicosenoyl coenzyme a <-> CoA + eicosenoylcarnitine(7)  (mitochondrion)
   Genes: Crat or Cpt2

40. HMR 2685
   l-carnitine [cytosol] + eicosenoylcarnitine(9) [mitochondrion] <-> l-carnitine [mitochondrion] + eicosenoylcarnitine(9) [cytosol]
   Genes: Slc25a20

41. Carnitine O-Acetyltransferase
   l-carnitine + 11z-eicosenoyl coenzyme a <-> CoA + eicosenoylcarnitine(9)  (mitochondrion)
   Genes: Crat or Cpt2

42. HMR 2688
   l-carnitine [cytosol] + eicosenoylcarnitine(11) [mitochondrion] <-> l-carnitine [mitochondrion] + eicosenoylcarnitine(11) [cytosol]
   Genes: Slc25a20

43. Carnitine O-Acetyltransferase
   l-carnitine + 9z-eicosenoyl coenzyme a <-> CoA + eicosenoylcarnitine(11)  (mitochondrion)
   Genes: Crat or Cpt2

44. HMR 2691
   l-carnitine [mitochondrion] + 8z,11z-eicosadienoylcarnitine [cytosol] <-> l-carnitine [cytosol] + 8z,11z-eicosadienoylcarnitine [mitochondrion]
   Genes: Slc25a20

45. Carnitine O-Acetyltransferase
   l-carnitine + 8z,11z-eicosadienoyl coenzyme a <-> CoA + 8z,11z-eicosadienoylcarnitine  (mitochondrion)
   Genes: Crat or Cpt2

46. HMR 2695
   l-carnitine [mitochondrion] + 5z,8z,11z-eicosatrienoylcarnitine [cytosol] <-> l-carnitine [cytosol] + 5z,8z,11z-eicosatrienoylcarnitine [mitochondrion]
   Genes: Slc25a20

47. Carnitine O-Acetyltransferase
   l-carnitine + 5z,8z,11z-eicosatrienoyl coenzyme a <-> CoA + 5z,8z,11z-eicosatrienoylcarnitine  (mitochondrion)
   Genes: Crat or Cpt2

48. HMR 2700
   l-carnitine [cytosol] + heneicosanoylcarnitine [mitochondrion] <-> l-carnitine [mitochondrion] + heneicosanoylcarnitine [cytosol]
   Genes: Slc25a20

49. Carnitine O-Acetyltransferase
   CoA + heneicosanoylcarnitine <-> l-carnitine + heneicosanoyl coenzyme a  (mitochondrion)
   Genes: Crat or Cpt2

50. HMR 2703
   l-carnitine [cytosol] + docosanoylcarnitine [mitochondrion] <-> l-carnitine [mitochondrion] + docosanoylcarnitine [cytosol]
   Genes: Slc25a20

51. Carnitine O-Acetyltransferase
   CoA + docosanoylcarnitine <-> l-carnitine + docosanoyl coenzyme a  (mitochondrion)
   Genes: Crat or Cpt2

52. HMR 2706
   l-carnitine [cytosol] + docosenoylcarnitine [mitochondrion] <-> l-carnitine [mitochondrion] + docosenoylcarnitine [cytosol]
   Genes: Slc25a20

53. Carnitine O-Acetyltransferase
   l-carnitine + Docosenoyl-CoA <-> CoA + docosenoylcarnitine  (mitochondrion)
   Genes: Crat or Cpt2

54. HMR 2709
   l-carnitine [cytosol] + docosenoylcarnitine(11) [mitochondrion] <-> l-carnitine [mitochondrion] + docosenoylcarnitine(11) [cytosol]
   Genes: Slc25a20

55. Carnitine O-Acetyltransferase
   l-carnitine + 11z-docosenoyl coenzyme a <-> CoA + docosenoylcarnitine(11)  (mitochondrion)
   Genes: Crat or Cpt2

56. HMR 2712
   l-carnitine [cytosol] + octadecatrienoylcarnitine [mitochondrion] <-> l-carnitine [mitochondrion] + octadecatrienoylcarnitine [cytosol]
   Genes: Slc25a20

57. Carnitine O-Acetyltransferase
   CoA + octadecatrienoylcarnitine <-> l-carnitine + (9Z,12Z,15Z-Octadecatrienoyl) coenzyme A  (mitochondrion)
   Genes: Crat or Cpt2

58. HMR 2715
   l-carnitine [mitochondrion] + stearidonyl carnitine [cytosol] <-> l-carnitine [cytosol] + stearidonyl carnitine [mitochondrion]
   Genes: Slc25a20

59. HMR 2718
   l-carnitine [mitochondrion] + eicosatetranoyl carnitine [cytosol] <-> l-carnitine [cytosol] + eicosatetranoyl carnitine [mitochondrion]
   Genes: Slc25a20

60. HMR 2722
   l-carnitine [mitochondrion] + O-timnodonyl-L-carnitine [cytosol] <-> l-carnitine [cytosol] + O-timnodonyl-L-carnitine [mitochondrion]
   Genes: Slc25a20

61. HMR 2727
   l-carnitine [mitochondrion] + clupanodonyl carnitine [cytosol] <-> l-carnitine [cytosol] + clupanodonyl carnitine [mitochondrion]
   Genes: Slc25a20

62. HMR 2731
   l-carnitine [cytosol] + cervonyl carnitine [mitochondrion] <-> l-carnitine [mitochondrion] + cervonyl carnitine [cytosol]
   Genes: Slc25a20

63. HMR 2734
   l-carnitine [mitochondrion] + 11z,14z,17z-eicosatrienoylcarnitine [cytosol] <-> l-carnitine [cytosol] + 11z,14z,17z-eicosatrienoylcarnitine [mitochondrion]
   Genes: Slc25a20

64. Carnitine O-Acetyltransferase
   l-carnitine + 11z,14z,17z-eicosatrienoyl coenzyme a <-> CoA + 11z,14z,17z-eicosatrienoylcarnitine  (mitochondrion)
   Genes: Crat or Cpt2

65. HMR 2737
   l-carnitine [mitochondrion] + 13z,16z,19z-docosatrienoylcarnitine [cytosol] <-> l-carnitine [cytosol] + 13z,16z,19z-docosatrienoylcarnitine [mitochondrion]
   Genes: Slc25a20

66. Carnitine O-Acetyltransferase
   l-carnitine + 13z,16z,19z-docosatrienoyl coenzyme a <-> CoA + 13z,16z,19z-docosatrienoylcarnitine  (mitochondrion)
   Genes: Crat or Cpt2

67. HMR 2740
   l-carnitine [mitochondrion] + 10z,13z,16z,19z-docosatetraenoylcarnitine [cytosol] <-> l-carnitine [cytosol] + 10z,13z,16z,19z-docosatetraenoylcarnitine [mitochondrion]
   Genes: Slc25a20

68. Carnitine O-Acetyltransferase
   l-carnitine + 10z,13z,16z,19z-docosatetraenoyl coenzyme a <-> CoA + 10z,13z,16z,19z-docosatetraenoylcarnitine  (mitochondrion)
   Genes: Crat or Cpt2

69. HMR_2744
   l-carnitine [cytosol] + linoleyl carnitine [mitochondrion] <-> l-carnitine [mitochondrion] + linoleyl carnitine [cytosol]
   Genes: Slc25a20

70. HMR_2748
   l-carnitine [cytosol] + gamma-linolenyl carnitine [mitochondrion] <-> l-carnitine [mitochondrion] + gamma-linolenyl carnitine [cytosol]
   Genes: Slc25a20

71. HMR 2753
   l-carnitine [cytosol] + O-dihomo-gamma-linolenyl-L-carnitine [mitochondrion] <-> l-carnitine [mitochondrion] + O-dihomo-gamma-linolenyl-L-carnitine [cytosol]
   Genes: Slc25a20

72. HMR 2757
   l-carnitine [cytosol] + c20:4 carnitine [mitochondrion] <-> l-carnitine [mitochondrion] + c20:4 carnitine [cytosol]
   Genes: Slc25a20

73. HMR 2760
   l-carnitine [cytosol] + Docosa-4,7,10,13,16-pentaenoyl carnitine [mitochondrion] <-> l-carnitine [mitochondrion] + Docosa-4,7,10,13,16-pentaenoyl carnitine [cytosol]
   Genes: Slc25a20

74. HMR 2775
   l-carnitine [mitochondrion] + 10z,13z,16z-docosatrienoylcarnitine [cytosol] <-> l-carnitine [cytosol] + 10z,13z,16z-docosatrienoylcarnitine [mitochondrion]
   Genes: Slc25a20

75. Carnitine O-Acetyltransferase
   l-carnitine + 10z,13z,16z-docosatrienoyl coenzyme a <-> CoA + 10z,13z,16z-docosatrienoylcarnitine  (mitochondrion)
   Genes: Crat or Cpt2

76. carnitine/acyl carnitine translocase, peroxisome
   l-carnitine [cytosol] + c20:4 carnitine [peroxisome] -> l-carnitine [peroxisome] + c20:4 carnitine [cytosol]

77. Mitochondrial Carrier (Mc) Tcdb:2.A.29.8.3
   l-carnitine [mitochondrion] + octanoyl carnitine [cytosol] <-> l-carnitine [cytosol] + octanoyl carnitine [mitochondrion]
   Genes: Slc25a20

78. Mitochondrial Carrier (Mc) Tcdb:2.A.29.8.3
   l-carnitine [mitochondrion] + L-Palmitoylcarnitine [cytosol] <-> l-carnitine [cytosol] + L-Palmitoylcarnitine [mitochondrion]
   Genes: Slc25a20

79. Mitochondrial Carrier (Mc) Tcdb:2.A.29.8.3
   l-carnitine [mitochondrion] + propionyl-carnitine [cytosol] <-> l-carnitine [cytosol] + propionyl-carnitine [mitochondrion]
   Genes: Slc25a20

80. Mitochondrial Carrier (Mc) Tcdb:2.A.29.8.3
   butyryl carnitine [cytosol] + l-carnitine [mitochondrion] <-> l-carnitine [cytosol] + butyryl carnitine [mitochondrion]
   Genes: Slc25a20

81. acetate mitochondrial transport via proton symport
   H+ [cytosol] + acetate [cytosol] <-> H+ [mitochondrion] + acetate [mitochondrion]
   Genes: Slc16a1

82. adenosine facilated transport in mitochondria
   adenosine [cytosol] <-> adenosine [mitochondrion]
   Genes: LOC100754792

83. S-Adenosyl-L-methionine reversible transport, mitochondrial
   s-adenosyl-l-methionine [cytosol] + s-adenosyl-l-homocysteine [mitochondrion] <-> s-adenosyl-l-homocysteine [cytosol] + s-adenosyl-l-methionine [mitochondrion]
   Genes: Slc25a26

84. L-asparagine transport, mitochondrial
   l-asparagine [cytosol] -> l-asparagine [mitochondrion]

85. (R)-3-Hydroxybutanoate mitochondrial transport via H+ symport
   H+ [cytosol] + (r)-3-hydroxybutanoate [cytosol] <-> H+ [mitochondrion] + (r)-3-hydroxybutanoate [mitochondrion]

86. BiGGEx08
   nicotinamide [mitochondrion] <-> nicotinamide [extracellular space]
   Genes: Abcc4 or Abcc5

87. Butyrate mitochondrial transport via proton symport, reversible
   H+ [cytosol] + butyrate (n-c4:0) [cytosol] <-> H+ [mitochondrion] + butyrate (n-c4:0) [mitochondrion]
   Genes: Slc16a1

88. choline transport via diffusion (cytosol to mitochondria)
   H+ [mitochondrion] + choline c5h14no [cytosol] <-> H+ [cytosol] + choline c5h14no [mitochondrion]
   Genes: Slc44a1

89. cholesterol intracellular transport
   chsterol c [lysosome] <-> chsterol c [mitochondrion]
   Genes: Stard3

90. cholesterol intracellular transport
   chsterol c [endoplasmic reticulum] <-> chsterol c [mitochondrion]
   Genes: Stard3

91. cholesterol intracellular transport
   chsterol c [cytosol] <-> chsterol c [mitochondrion]
   Genes: Stard3

92. CTP diffusion in mitochondrion
   ctp c9h12n3o14p3 [cytosol] <-> ctp c9h12n3o14p3 [mitochondrion]
   Genes: Slc25a36

93. cytidine facilated transport in mitochondria
   cytidine [cytosol] <-> cytidine [mitochondrion]
   Genes: LOC100754792

94. diacylglycerol mitochondrion transport
   Diacylglycerol [cytosol] -> Diacylglycerol [mitochondrion]
   Genes: LOC100765800 or LOC100766093

95. deoxycytidine facilated transport in mitochondria
   deoxycytidine [cytosol] <-> deoxycytidine [mitochondrion]
   Genes: LOC100754792

96. lipid, flip-flop intracellular transport
   all trans decaprenyl diphosphate [cytosol] <-> all trans decaprenyl diphosphate [mitochondrion]

97. deoyguanosine transport in mitochondria
   deoxyguanosine [cytosol] <-> deoxyguanosine [mitochondrion]

98. D-lactate transport, mitochondrial
   H+ [cytosol] + (r)-lactate [cytosol] <-> H+ [mitochondrion] + (r)-lactate [mitochondrion]
   Genes: Slc16a1

99. dATP transport via ADP antiport
   adp c10h12n5o10p2 [mitochondrion] + datp c10h12n5o12p3 [cytosol] -> adp c10h12n5o10p2 [cytosol] + datp c10h12n5o12p3 [mitochondrion]
   Genes: Slc25a19

100. dATP transport via ATP antiport
   atp c10h12n5o13p3 [mitochondrion] + datp c10h12n5o12p3 [cytosol] -> atp c10h12n5o13p3 [cytosol] + datp c10h12n5o12p3 [mitochondrion]
   Genes: Slc25a19

101. dUTP transport via ADP antiport
   adp c10h12n5o10p2 [mitochondrion] + dutp c9h11n2o14p3 [cytosol] -> adp c10h12n5o10p2 [cytosol] + dutp c9h11n2o14p3 [mitochondrion]
   Genes: Slc25a19

102. dUTP transport via ATP antiport
   atp c10h12n5o13p3 [mitochondrion] + dutp c9h11n2o14p3 [cytosol] -> atp c10h12n5o13p3 [cytosol] + dutp c9h11n2o14p3 [mitochondrion]
   Genes: Slc25a19

103. dTTP transport via ATP antiport
   atp c10h12n5o13p3 [mitochondrion] + dttp c10h13n2o14p3 [cytosol] -> atp c10h12n5o13p3 [cytosol] + dttp c10h13n2o14p3 [mitochondrion]
   Genes: Slc25a19

104. dTTP transport via ADP antiport
   adp c10h12n5o10p2 [mitochondrion] + dttp c10h13n2o14p3 [cytosol] -> adp c10h12n5o10p2 [cytosol] + dttp c10h13n2o14p3 [mitochondrion]
   Genes: Slc25a19

105. dCTP transport via ADP antiport
   adp c10h12n5o10p2 [mitochondrion] + dctp c9h12n3o13p3 [cytosol] -> adp c10h12n5o10p2 [cytosol] + dctp c9h12n3o13p3 [mitochondrion]
   Genes: Slc25a19

106. dCTP transport via ATP antiport
   atp c10h12n5o13p3 [mitochondrion] + dctp c9h12n3o13p3 [cytosol] -> atp c10h12n5o13p3 [cytosol] + dctp c9h12n3o13p3 [mitochondrion]
   Genes: Slc25a19

107. dGTP transport via ATP antiport
   atp c10h12n5o13p3 [mitochondrion] + dgtp c10h12n5o13p3 [cytosol] -> atp c10h12n5o13p3 [cytosol] + dgtp c10h12n5o13p3 [mitochondrion]
   Genes: Slc25a19

108. dGTP transport via ADP antiport
   adp c10h12n5o10p2 [mitochondrion] + dgtp c10h12n5o13p3 [cytosol] -> adp c10h12n5o10p2 [cytosol] + dgtp c10h12n5o13p3 [mitochondrion]
   Genes: Slc25a19

109. iron (II) transport
   H+ [cytosol] + iron (fe2+) [cytosol] -> H+ [mitochondrion] + iron (fe2+) [mitochondrion]
   Genes: Slc25a37 or Slc25a28

110. formate mitochondrial transport
   formate [mitochondrion] <-> formate [cytosol]

111. Fumarate:sulfite antiport, mitochondrial
   fumarate [cytosol] + sulfite [mitochondrion] <-> sulfite [cytosol] + fumarate [mitochondrion]
   Genes: Slc25a10

112. Fumarate:sulfate antiport, mitochondrial
   fumarate [cytosol] + sulfate [mitochondrion] <-> sulfate [cytosol] + fumarate [mitochondrion]
   Genes: Slc25a10

113. fumarate transport, mitochondrial
   fumarate [cytosol] + phosphate [mitochondrion] <-> phosphate [cytosol] + fumarate [mitochondrion]
   Genes: Slc25a10

114. Fumarate:thiosulfate antiport, mitochondrial
   fumarate [cytosol] + thiosulfate [mitochondrion] <-> fumarate [mitochondrion] + thiosulfate [cytosol]
   Genes: Slc25a10

115. Dicarboxylate/tricarboxylate carrier (fum:succ), mitochondrial
   fumarate [cytosol] + succinate [mitochondrion] <-> succinate [cytosol] + fumarate [mitochondrion]
   Genes: Slc25a10

116. Dicarboxylate/tricarboxylate carrier (fum:mal-L), mitochondrial
   fumarate [cytosol] + (s)-malate(2-) [mitochondrion] <-> (s)-malate(2-) [cytosol] + fumarate [mitochondrion]
   Genes: Slc25a10

117. alpha-ketoglutarate/malate transporter
   2-oxoglutarate [mitochondrion] + (s)-malate(2-) [cytosol] <-> 2-oxoglutarate [cytosol] + (s)-malate(2-) [mitochondrion]
   Genes: Slc25a11 or Slc25a10

118. Mitochondrial Carrier (MC) TCDB:2.A.29.7.2
   2-oxoglutarate [cytosol] + cis-aconitate [mitochondrion] <-> 2-oxoglutarate [mitochondrion] + cis-aconitate [cytosol]
   Genes: Slc25a1

119. Mitochondrial Carrier (MC) TCDB:2.A.29.7.2
   cis-aconitate [cytosol] + citrate [mitochondrion] <-> citrate [cytosol] + cis-aconitate [mitochondrion]
   Genes: Slc25a1

120. Mitochondrial Carrier (MC) TCDB:2.A.29.7.2
   cis-aconitate [cytosol] + isocitrate [mitochondrion] <-> cis-aconitate [mitochondrion] + isocitrate [cytosol]
   Genes: Slc25a1

121. Mitochondrial Carrier (MC) TCDB:2.A.29.7.2
   cis-aconitate [mitochondrion] + (s)-malate(2-) [cytosol] <-> cis-aconitate [cytosol] + (s)-malate(2-) [mitochondrion]
   Genes: Slc25a1

122. Mitochondrial Carrier (MC) TCDB:2.A.29.7.2
   cis-aconitate [mitochondrion] + oxalate [cytosol] <-> cis-aconitate [cytosol] + oxalate [mitochondrion]
   Genes: Slc25a1

123. Mitochondrial Carrier (MC) TCDB:2.A.29.7.2
   cis-aconitate [mitochondrion] + phosphoenolpyruvate [cytosol] <-> cis-aconitate [cytosol] + phosphoenolpyruvate [mitochondrion]
   Genes: Slc25a1

124. Mitochondrial Carrier (MC) TCDB:2.A.29.7.2
   succinate [cytosol] + cis-aconitate [mitochondrion] <-> succinate [mitochondrion] + cis-aconitate [cytosol]
   Genes: Slc25a1

125. succinate transport, mitochondrial
   succinate [cytosol] + phosphate [mitochondrion] <-> phosphate [cytosol] + succinate [mitochondrion]
   Genes: Slc25a10

126. Dicarboxylate/tricarboxylate carrier (akg:succ), mitochondrial
   2-oxoglutarate [cytosol] + succinate [mitochondrion] <-> 2-oxoglutarate [mitochondrion] + succinate [cytosol]
   Genes: Slc25a10

127. Mitochondrial Carrier (MC) TCDB:2.A.29.7.2
   2-oxoglutarate [cytosol] + citrate [mitochondrion] <-> 2-oxoglutarate [mitochondrion] + citrate [cytosol]
   Genes: Slc25a1

128. Mitochondrial Carrier (MC) TCDB:2.A.29.7.2
   2-oxoglutarate [cytosol] + cis-aconitate(3-); (1z)-prop-1-ene-1,2,3-tricarboxylat [mitochondrion] <-> 2-oxoglutarate [mitochondrion] + cis-aconitate(3-); (1z)-prop-1-ene-1,2,3-tricarboxylat [cytosol]
   Genes: Slc25a1

129. Mitochondrial Carrier (MC) TCDB:2.A.29.7.2
   citrate [mitochondrion] + cis-aconitate(3-); (1z)-prop-1-ene-1,2,3-tricarboxylat [cytosol] <-> citrate [cytosol] + cis-aconitate(3-); (1z)-prop-1-ene-1,2,3-tricarboxylat [mitochondrion]
   Genes: Slc25a1

130. Mitochondrial Carrier (MC) TCDB:2.A.29.7.2
   succinate [cytosol] + cis-aconitate(3-); (1z)-prop-1-ene-1,2,3-tricarboxylat [mitochondrion] <-> succinate [mitochondrion] + cis-aconitate(3-); (1z)-prop-1-ene-1,2,3-tricarboxylat [cytosol]
   Genes: Slc25a1

131. Mitochondrial Carrier (MC) TCDB:2.A.29.7.2
   (s)-malate(2-) [cytosol] + cis-aconitate(3-); (1z)-prop-1-ene-1,2,3-tricarboxylat [mitochondrion] <-> (s)-malate(2-) [mitochondrion] + cis-aconitate(3-); (1z)-prop-1-ene-1,2,3-tricarboxylat [cytosol]
   Genes: Slc25a1

132. Mitochondrial Carrier (MC) TCDB:2.A.29.7.2
   oxalate [cytosol] + cis-aconitate(3-); (1z)-prop-1-ene-1,2,3-tricarboxylat [mitochondrion] <-> oxalate [mitochondrion] + cis-aconitate(3-); (1z)-prop-1-ene-1,2,3-tricarboxylat [cytosol]
   Genes: Slc25a1

133. Mitochondrial Carrier (MC) TCDB:2.A.29.7.2
   H+ [cytosol] + 2-oxoglutarate [mitochondrion] + cis-aconitate(3-); (1z)-prop-1-ene-1,2,3-tricarboxylat [cytosol] -> H+ [mitochondrion] + 2-oxoglutarate [cytosol] + cis-aconitate(3-); (1z)-prop-1-ene-1,2,3-tricarboxylat [mitochondrion]
   Genes: Slc25a1

134. Mitochondrial Carrier (MC) TCDB:2.A.29.7.2
   phosphoenolpyruvate [cytosol] + cis-aconitate(3-); (1z)-prop-1-ene-1,2,3-tricarboxylat [mitochondrion] <-> phosphoenolpyruvate [mitochondrion] + cis-aconitate(3-); (1z)-prop-1-ene-1,2,3-tricarboxylat [cytosol]
   Genes: Slc25a1

135. Mitochondrial Carrier (MC) TCDB:2.A.29.7.2
   H+ [cytosol] + succinate [mitochondrion] + cis-aconitate(3-); (1z)-prop-1-ene-1,2,3-tricarboxylat [cytosol] -> H+ [mitochondrion] + succinate [cytosol] + cis-aconitate(3-); (1z)-prop-1-ene-1,2,3-tricarboxylat [mitochondrion]
   Genes: Slc25a1

136. Mitochondrial Carrier (MC) TCDB:2.A.29.2.2
   succinate [cytosol] + sulfate [mitochondrion] <-> succinate [mitochondrion] + sulfate [cytosol]
   Genes: Slc25a10

137. Malate:sulfate antiport, mitochondrial
   sulfate [mitochondrion] + (s)-malate(2-) [cytosol] <-> sulfate [cytosol] + (s)-malate(2-) [mitochondrion]
   Genes: Slc25a10

138. citrate transport, mitochondrial
   citrate [cytosol] + (s)-malate(2-) [mitochondrion] <-> citrate [mitochondrion] + (s)-malate(2-) [cytosol]
   Genes: Slc25a1

139. citrate transport, mitochondrial
   citrate [cytosol] + phosphoenolpyruvate [mitochondrion] <-> citrate [mitochondrion] + phosphoenolpyruvate [cytosol]
   Genes: Slc25a1

Subsystem: TRANSPORT, MITOCHONDRIAL